Path2Models BMID000000140983: Fructose and mannose metabolism
Organism: Escherichia coli (strain K12 / MC4100 / BW2952)
35 reactions and 61 genes.
The model assigns no subsystems; reactions are grouped by the KEGG pathway of their KEGG reaction, so a group may be only a fragment of its pathway. Arrows are two-way because the pipeline did not curate directions.

1. D-fructose-1,6-bisphosphate D-glyceraldehyde-3-phosphate-lyase (glycerone-phosphate-forming), EC 4.1.2.13
   D-fructofuranose 1,6-bisphosphate(4-) <=> D-glyceraldehyde 3-phosphate + glycerone phosphate  (intracellular)
   Genes: BWG_1883 or BWG_2648 or MetaCyc_GI18_1381_MONOMER or MetaCyc_GI18_1636_MONOMER or MetaCyc_GI18_1950_MONOMER or MetaCyc_GI18_2088_MONOMER or MetaCyc_GI18_2570_MONOMER or MetaCyc_GI18_2755_MONOMER or MetaCyc_GI18_3699_MONOMER

2. D-glyceraldehyde-3-phosphate aldose-ketose-isomerase, EC 5.3.1.1
   glycerone phosphate <=> D-glyceraldehyde 3-phosphate  (intracellular)
   Genes: BWG_3588 or MetaCyc_GI18_3736_MONOMER

3. D-Fructose 1-phosphate D-glyceraldehyde-3-phosphate-lyase, EC 4.1.2.13
   D-glyceraldehyde + glycerone phosphate <=> D-fructofuranose 1-phosphate(2-)  (intracellular)
   Genes: BWG_1883 or BWG_2648 or MetaCyc_GI18_1381_MONOMER or MetaCyc_GI18_1636_MONOMER or MetaCyc_GI18_1950_MONOMER or MetaCyc_GI18_2088_MONOMER or MetaCyc_GI18_2570_MONOMER or MetaCyc_GI18_2755_MONOMER or MetaCyc_GI18_3699_MONOMER

4. Protein-N(pai)-phosphohistidine:sugar N(pai)-phosphotransferase, EC 2.7.1.69
   2 H(+) + Protein histidine + D-fructofuranose 1-phosphate(2-) <=> beta-D-fructofuranose + Protein N(pi)-phospho-L-histidine  (intracellular)
   Genes: BWG_1949

5. Protein-N(pai)-phosphohistidine:sugar N(pai)-phosphotransferase, EC 2.7.1.69
   2 H(+) + Protein histidine + D-sorbitol-6-phosphate <=> D-mannitol + Protein N(pi)-phospho-L-histidine  (intracellular)
   Genes: BWG_2655 or BWG_2656 or BWG_3289

6. Protein-N(pai)-phosphohistidine:sugar N(pai)-phosphotransferase, EC 2.7.1.69
   2 H(+) + D-mannopyranose 6-phosphate(2-) + Protein histidine <=> D-mannopyranose + Protein N(pi)-phospho-L-histidine  (intracellular)
   Genes: BWG_1630 or BWG_1631 or BWG_1632

7. Protein-N(pai)-phosphohistidine:sugar N(pai)-phosphotransferase, EC 2.7.1.69
   2 H(+) + D-glucitol 6-phosphate + Protein histidine <=> D-glucitol + Protein N(pi)-phospho-L-histidine  (intracellular)
   Genes: BWG_2438 or BWG_2439 or BWG_2440

8. ATP:D-mannose 6-phosphotransferase, EC 2.7.1.1, 2.7.1.7
   H(+) + D-mannopyranose 6-phosphate(2-) + ADP <=> D-mannopyranose + ATP  (intracellular)
   Genes: BWG_1630 or BWG_1631 or BWG_1632

9. alpha-D-Glucose aldose-ketose-isomerase, EC 5.3.1.5
   alpha-D-glucose <=> beta-D-fructofuranose  (intracellular)
   Genes: BWG_3255

10. D-Fructose 2-phosphate phosphatase, EC 3.1.3.-
   H2O + beta-D-fructofuranose 2-phosphate(2-) <=> beta-D-fructofuranose + phosphate  (intracellular)
   Genes: BWG_2067

11. ATP:D-fructose 6-phosphotransferase, EC 2.7.1.1, 2.7.1.4
   H(+) + ADP + beta-D-fructofuranose 6-phosphate(2-) <=> beta-D-fructofuranose + ATP  (intracellular)
   Genes: BWG_0277 or MetaCyc_GI18_289_MONOMER

12. ATP:D-fructose 1-phosphotransferase, EC 2.7.1.3
   H(+) + ADP + D-fructofuranose 1-phosphate(2-) <=> beta-D-fructofuranose + ATP  (intracellular)
   Genes: BWG_1949

13. ATP:D-fructose-1-phosphate 6-phosphotransferase, EC 2.7.1.56
   H(+) + D-fructofuranose 1,6-bisphosphate(4-) + ADP <=> ATP + D-fructofuranose 1-phosphate(2-)  (intracellular)
   Genes: MetaCyc_GI18_2017_MONOMER

14. L-Rhamnulose-1-phosphate lactaldehyde-lyase, EC 4.1.2.19
   (S)-lactaldehyde + glycerone phosphate <=> L-rhamnulose 1-phosphate(2-)  (intracellular)
   Genes: BWG_3572 or MetaCyc_GI18_3720_MONOMER

15. ATP:L-rhamnulose 1-phosphotransferase, EC 2.7.1.5
   H(+) + L-rhamnulose 1-phosphate(2-) + ADP <=> L-rhamnulose + ATP  (intracellular)
   Genes: BWG_3574 or MetaCyc_GI18_3722_MONOMER

16. L-Rhamnose ketol-isomerase, EC 5.3.1.14
   L-rhamnulose <=> L-rhamnopyranose  (intracellular)
   Genes: BWG_3573 or MetaCyc_GI18_3721_MONOMER

17. R02438
   L-rhamnofuranose <=> L-rhamnopyranose  (intracellular)

18. L-Fuculose-1-phosphate lactaldehyde-lyase, EC 4.1.2.17
   (S)-lactaldehyde + glycerone phosphate <=> L-fuculose 1-phosphate(2-)  (intracellular)
   Genes: BWG_2538 or MetaCyc_GI18_2635_MONOMER

19. ATP:L-fuculose 1-phosphotransferase, EC 2.7.1.51
   H(+) + L-fuculose 1-phosphate(2-) + ADP <=> L-fuculose + ATP  (intracellular)
   Genes: BWG_2541 or MetaCyc_GI18_2638_MONOMER

20. L-fucose aldose-ketose-isomerase, EC 5.3.1.25, 5.3.1.3
   L-fuculose <=> L-fucose  (intracellular)
   Genes: BWG_2540 or MetaCyc_GI18_2637_MONOMER

21. ATP:D-fructose-6-phosphate 1-phosphotransferase, EC 2.7.1.11
   H(+) + D-fructofuranose 1,6-bisphosphate(4-) + ADP <=> ATP + beta-D-fructofuranose 6-phosphate(2-)  (intracellular)
   Genes: BWG_1536 or BWG_3585 or BWG_3594 or BWG_3941 or MetaCyc_GI18_1586_MONOMER or MetaCyc_GI18_3733_MONOMER

22. D-Fructose-1,6-bisphosphate 1-phosphohydrolase, EC 3.1.3.11
   H2O + D-fructofuranose 1,6-bisphosphate(4-) <=> beta-D-fructofuranose 6-phosphate(2-) + phosphate  (intracellular)
   Genes: BWG_3594 or BWG_3941 or BWG_1536 or BWG_3585 or MetaCyc_GI18_3742_MONOMER or MetaCyc_GI18_4108_MONOMER

23. D-Mannitol-1-phosphate:NAD+ 5-oxidoreductase, EC 1.1.1.140, 1.1.1.17
   H(+) + NADH(2-) + beta-D-fructofuranose 6-phosphate(2-) <=> NAD(+) + D-sorbitol-6-phosphate  (intracellular)
   Genes: BWG_3290 or MetaCyc_GI18_2537_MONOMER

24. D-sorbitol-6-phosphate:NAD 2-oxidoreductase, EC 1.1.1.140
   H(+) + NADH(2-) + beta-D-fructofuranose 6-phosphate(2-) <=> D-glucitol 6-phosphate + NAD(+)  (intracellular)
   Genes: BWG_2441

25. D-mannose-6-phosphate aldose-ketose-isomerase, EC 5.3.1.8
   beta-D-fructofuranose 6-phosphate(2-) <=> D-mannopyranose 6-phosphate(2-)  (intracellular)
   Genes: BWG_1428 or MetaCyc_GI18_1474_MONOMER

26. D-mannose 6-phosphate 1,6-phosphomutase, EC 5.4.2.8
   alpha-D-mannose 1-phosphate(2-) <=> D-mannopyranose 6-phosphate(2-)  (intracellular)
   Genes: BWG_1838 or MetaCyc_GI18_1902_MONOMER

27. diphosphate:D-fructose-6-phosphate 1-phosphotransferase, EC 2.7.1.90
   H(+) + D-fructofuranose 1,6-bisphosphate(4-) + phosphate <=> diphosphate(3-) + beta-D-fructofuranose 6-phosphate(2-)  (intracellular)
   Genes: BWG_1536 or BWG_3585 or BWG_3594 or BWG_3941 or MetaCyc_GI18_1586_MONOMER or MetaCyc_GI18_3733_MONOMER

28. GTP:alpha-D-mannose-1-phosphate guanylyltransferase, EC 2.7.7.13
   H(+) + GTP + alpha-D-mannose 1-phosphate(2-) <=> diphosphate(3-) + GDP-alpha-D-mannose  (intracellular)
   Genes: BWG_1839 or MetaCyc_GI18_1903_MONOMER

29. GDP-mannose 4,6-hydro-lyase (GDP-4-dehydro-6-deoxy-D-mannose-forming), EC 4.2.1.47
   H2O + GDP-4-dehydro-6-deoxy-alpha-D-mannose(2-) <=> GDP-alpha-D-mannose  (intracellular)
   Genes: BWG_1843

30. GDP:D-mannose-1-phosphate guanylyltransferase, EC 2.7.7.22
   H(+) + GDP-alpha-D-mannose + phosphate <=> H(+) + GDP(2-) + alpha-D-mannose 1-phosphate(2-)  (intracellular)
   Genes: BWG_1839

31. GDP-mannose:3-phosphoglycerate 3-a-D-mannosyltransferase, EC 2.4.1.217
   H(+) + 2-(alpha-D-mannosyl)-3-phosphonatoglycerate(3-) + GDP(2-) <=> H(+) + 3-phospho-D-glycerate + GDP-alpha-D-mannose  (intracellular)

32. GDP-L-fucose:NADP+ 4-oxidoreductase (3,5-epimerizing), EC 1.1.1.271
   H(+) + GDP-4-dehydro-6-deoxy-alpha-D-mannose(2-) + NADPH <=> GDP-beta-L-fucose(2-) + NADP(+)  (intracellular)
   Genes: BWG_1842

33. R02261, EC 4.1.2.-
   pyruvate + (S)-lactaldehyde <=> 2-dehydro-3-deoxy-L-rhamnonate  (intracellular)
   Genes: BWG_2018

34. L-Rhamnonate hydro-lyase, EC 4.2.1.90
   H2O + 2-dehydro-3-deoxy-L-rhamnonate <=> L-rhamnonate  (intracellular)
   Genes: BWG_2020

35. alpha-D-mannosyl-3-phosphoglycerate phosphohydrolase, EC 3.1.3.70
   2-(alpha-D-mannosyl)-D-glycerate + phosphate <=> 2-(alpha-D-mannosyl)-3-phosphonatoglycerate(3-) + H2O  (intracellular)
   Genes: BWG_1759 or MetaCyc_GI18_1816_MONOMER